AGORA 1.03 Collinsella stercoris DSM 13279: Glutamate metabolism
Organism: Collinsella stercoris DSM 13279
5 reactions and 7 genes.

1. glutamate racemase, EC 5.1.1.3
   D-Glutamate <=> L-glutamate(1-)  (cytosol)
   Genes: 445975.6.peg.786

2. Glutamine Synthetase, EC 6.3.1.2
   ATP + L-glutamate(1-) + Ammonium => ADP + L-glutamine + proton + hydrogenphosphate  (cytosol)
   Genes: 445975.6.peg.606 or 445975.6.peg.763

3. L-Glutamate:NADP+ oxidoreductase (transaminating)
   2 L-glutamate(1-) + Nicotinamide adenine dinucleotide phosphate <=> 2-Oxoglutarate + L-glutamine + proton + Nicotinamide adenine dinucleotide phosphate - reduced  (cytosol)
   Genes: 445975.6.peg.1616 and 445975.6.peg.758 and 445975.6.peg.760

4. glutamate dehydrogenase (NADP), EC 1.4.1.13, 1.4.1.3, 1.4.1.4
   L-glutamate(1-) + Water + Nicotinamide adenine dinucleotide phosphate <=> 2-Oxoglutarate + proton + Nicotinamide adenine dinucleotide phosphate - reduced + Ammonium  (cytosol)
   Genes: 445975.6.peg.1328

5. glutamate synthase (NADPH), EC 1.4.1.13
   2-Oxoglutarate + L-glutamine + proton + Nicotinamide adenine dinucleotide phosphate - reduced => 2 L-glutamate(1-) + Nicotinamide adenine dinucleotide phosphate  (cytosol)
   Genes: (445975.6.peg.1616 or 445975.6.peg.758) and 445975.6.peg.760

Genes: 445975.6.peg.606, 445975.6.peg.763, 445975.6.peg.1328, 445975.6.peg.1616, 445975.6.peg.758, 445975.6.peg.760, 445975.6.peg.786